One subsystem of Lactobacillus sakei strain MFPB16A1401 (Tjmoutinho/Lactobacillus), a genome-scale metabolic model of Latilactobacillus sakei: 6 reactions and 2 genes.
The model file names no subsystems; reactions are grouped by the subsystem or pathway that their identifiers have in BiGG, VMH, KEGG or MetaCyc, so a group may be only a fragment of its pathway.

1. chenodeoxycholoyltaurine amidohydrolase, EC 3.5.1.24, 3.5.1.74
   H2O + Taurochenodeoxycholate ⇌ Taurine + Chenodiol  (cytosol)
   Genes: 1599__SBML_DOTFSBML_DOT__peg_._938

2. Taurocholate amidohydrolase, EC 3.5.1.24
   H2O + Taurocholate ⇌ Taurine + Cholate  (cytosol)
   Genes: 1599__SBML_DOTFSBML_DOT__peg_._938

3. Glycocholate amidohydrolase, EC 3.5.1.24
   H2O + Glycocholate ⇌ Glycine + Cholate  (cytosol)
   Genes: 1599__SBML_DOTFSBML_DOT__peg_._938

4. Glycochenodeoxycholate amidohydrolase, EC 3.5.1.24
   H2O + Glycochenodeoxycholate ⇌ Glycine + Chenodiol  (cytosol)
   Genes: 1599__SBML_DOTFSBML_DOT__peg_._938

5. 3alpha,7alpha,12alpha-trihydroxy-5beta-cholanoyl-CoA:propanoyl-CoA C-acyltransferase, EC 2.3.1.176
   Propionyl-CoA + Choloyl-CoA ⇌ CoA + 3alpha,7alpha,12alpha-Trihydroxy-5beta-24-oxocholestanoyl-CoA  (cytosol)
   Genes: 1599__SBML_DOTFSBML_DOT__peg_._54

6. Propanoyl-CoA:acetyl-CoA C-acyltransferase, EC 2.3.1.176
   Propionyl-CoA + Chenodeoxycholoyl-CoA ⇌ CoA + 3alpha,7alpha-Dihydroxy-5beta-24-oxocholestanoyl-CoA  (cytosol)
   Genes: 1599__SBML_DOTFSBML_DOT__peg_._54

Subsystem: Primary bile acid biosynthesis